One subsystem of GCF_001421905 (apachecolab/GEM-Generation-Pipeline), a genome-scale metabolic model of an organism or community that the file does not name: 4 reactions and 5 genes.
The model file names no subsystems; reactions are grouped by the subsystem or pathway that their identifiers have in BiGG, VMH, KEGG or MetaCyc, so a group may be only a fragment of its pathway.

- CMP + CTP ⇌ 2 CDP in the cytosol. Adenylate kinase, encoded by WP_056139010.1.
- CTP + DCMP ⇌ CDP + DCDP in the cytosol. Adenylate kinase, encoded by WP_056139010.1.
- DUDP + H2O → DUMP + H+ + Phosphate in the cytosol. Nucleoside-diphosphatase (dUDP) (EC 3.6.1.23), encoded by WP_056140838.1.
- ATP + H+ + Sulfate → Adenosine 5'-phosphosulfate + Diphosphate in the cytosol. Sulfate adenylyltransferase (EC 2.7.7.4), encoded by WP_056139168.1 or WP_082488579.1 or (WP_056139168.1 and WP_056139171.1).

Genes: WP_056139010.1, WP_056140838.1, WP_056139168.1, WP_082488579.1, WP_056139171.1

Subsystem: Nucleotides